ecModel_batch (SysBioChalmers/EnzymeConstrained_humanModels): Propanoate metabolism
Organism: Homo sapiens
94 reactions and 36 genes.

1. (No1)
   2-oxobutyrate [mitochondria] + CoA [mitochondria] + NAD+ [mitochondria] + 4.8393e-07 prot_P09622 [extracellular] + 4.8393e-07 prot_P11182 [extracellular] + 4.8393e-07 prot_P12694 [extracellular] + 4.8393e-07 prot_P21953 [extracellular] → CO2 [mitochondria] + NADH [mitochondria] + propanoyl-CoA [mitochondria]
   Genes: BCKDHB and DLD and DBT and BCKDHA

2. (arm)
   FAD + propanoyl-CoA → pmet_HMR_3212  (mitochondria)
   Genes: ACAD10 or ACADM or ACADS or ACAD8 or ACAD9 or ACADSB or ACAD11

3. (No1)
   pmet_HMR_3212 [mitochondria] + 2.8637e-08 prot_Q6JQN1 [extracellular] → acrylyl-CoA [mitochondria] + FADH2 [mitochondria]
   Genes: ACAD10

4. (reversible) (arm)
   acrylyl-CoA + FADH2 → pmet_HMR_3212_REV  (mitochondria)
   Genes: ACAD10 or ACADM or ACADS or ACAD8 or ACAD9 or ACADSB or ACAD11

5. (reversible) (No1)
   2.8637e-08 prot_Q6JQN1 [extracellular] + pmet_HMR_3212_REV [mitochondria] → FAD [mitochondria] + propanoyl-CoA [mitochondria]
   Genes: ACAD10

6. (arm)
   AMP + PPi + propanoyl-CoA → pmet_HMR_3797  (mitochondria)
   Genes: ACSS2 or ACSS1

7. (No1)
   2.9551e-08 prot_Q9NR19 [extracellular] + pmet_HMR_3797 [mitochondria] → ATP [mitochondria] + CoA [mitochondria] + propanoate [mitochondria]
   Genes: ACSS2

8. (arm)
   ATP + H+ + propanoate → pmet_HMR_4460  (mitochondria)
   Genes: ACSS2 or ACSS1

9. (No1)
   2.7612e-06 prot_Q9NR19 [extracellular] + pmet_HMR_4460 [mitochondria] → PPi [mitochondria] + propinol adenylate [mitochondria]
   Genes: ACSS2

10. (reversible) (arm)
   PPi + propinol adenylate → pmet_HMR_4460_REV  (mitochondria)
   Genes: ACSS2 or ACSS1

11. (reversible) (No1)
   2.9551e-08 prot_Q9NR19 [extracellular] + pmet_HMR_4460_REV [mitochondria] → ATP [mitochondria] + H+ [mitochondria] + propanoate [mitochondria]
   Genes: ACSS2

12. (reversible) (arm)
   ATP + CoA + propanoate → pmet_HMR_3797_REV  (mitochondria)
   Genes: ACSS2 or ACSS1

13. (reversible) (No1)
   1.917e-06 prot_Q9NR19 [extracellular] + pmet_HMR_3797_REV [mitochondria] → AMP [mitochondria] + PPi [mitochondria] + propanoyl-CoA [mitochondria]
   Genes: ACSS2

14. Formation of 2-Methyl-3-Oxo-Valeryl Coa (No1)
   2 propanoyl-CoA [mitochondria] + 3.0864e-07 prot_P24752 [extracellular] → CoA [mitochondria] + 2-Methyl-3-Oxo-Valeryl Coenzyme A [mitochondria]
   Genes: ACAT1

15. Formation of 2-Methyl-3-Oxo-Valeryl Coa (reversible) (No1)
   CoA [mitochondria] + 2-Methyl-3-Oxo-Valeryl Coenzyme A [mitochondria] + 9.4162e-06 prot_P24752 [extracellular] → 2 propanoyl-CoA [mitochondria]
   Genes: ACAT1

16. (reversible) (No2)
   1.917e-06 prot_Q9NUB1 [extracellular] + pmet_HMR_3797_REV [mitochondria] → AMP [mitochondria] + PPi [mitochondria] + propanoyl-CoA [mitochondria]
   Genes: ACSS1

17. (reversible) (No2)
   2.9551e-08 prot_Q9NUB1 [extracellular] + pmet_HMR_4460_REV [mitochondria] → ATP [mitochondria] + H+ [mitochondria] + propanoate [mitochondria]
   Genes: ACSS1

18. (No2)
   2.7612e-06 prot_Q9NUB1 [extracellular] + pmet_HMR_4460 [mitochondria] → PPi [mitochondria] + propinol adenylate [mitochondria]
   Genes: ACSS1

19. (No2)
   2.9551e-08 prot_Q9NUB1 [extracellular] + pmet_HMR_3797 [mitochondria] → ATP [mitochondria] + CoA [mitochondria] + propanoate [mitochondria]
   Genes: ACSS1

20. (reversible) (No2)
   1.4468e-05 prot_P11310 [extracellular] + pmet_HMR_3212_REV [mitochondria] → FAD [mitochondria] + propanoyl-CoA [mitochondria]
   Genes: ACADM

21. (reversible) (No3)
   6.825e-06 prot_P16219 [extracellular] + pmet_HMR_3212_REV [mitochondria] → FAD [mitochondria] + propanoyl-CoA [mitochondria]
   Genes: ACADS

22. (reversible) (No4)
   2.8637e-08 prot_Q9UKU7 [extracellular] + pmet_HMR_3212_REV [mitochondria] → FAD [mitochondria] + propanoyl-CoA [mitochondria]
   Genes: ACAD8

23. (reversible) (No5)
   2.8637e-08 prot_Q9H845 [extracellular] + pmet_HMR_3212_REV [mitochondria] → FAD [mitochondria] + propanoyl-CoA [mitochondria]
   Genes: ACAD9

24. (reversible) (No6)
   6.825e-06 prot_P45954 [extracellular] + pmet_HMR_3212_REV [mitochondria] → FAD [mitochondria] + propanoyl-CoA [mitochondria]
   Genes: ACADSB

25. (reversible) (No7)
   2.8637e-08 prot_Q709F0 [extracellular] + pmet_HMR_3212_REV [mitochondria] → FAD [mitochondria] + propanoyl-CoA [mitochondria]
   Genes: ACAD11

26. (No2)
   pmet_HMR_3212 [mitochondria] + 1.4468e-05 prot_P11310 [extracellular] → acrylyl-CoA [mitochondria] + FADH2 [mitochondria]
   Genes: ACADM

27. (No3)
   pmet_HMR_3212 [mitochondria] + 6.825e-06 prot_P16219 [extracellular] → acrylyl-CoA [mitochondria] + FADH2 [mitochondria]
   Genes: ACADS

28. (No4)
   pmet_HMR_3212 [mitochondria] + 2.8637e-08 prot_Q9UKU7 [extracellular] → acrylyl-CoA [mitochondria] + FADH2 [mitochondria]
   Genes: ACAD8

29. (No5)
   pmet_HMR_3212 [mitochondria] + 2.8637e-08 prot_Q9H845 [extracellular] → acrylyl-CoA [mitochondria] + FADH2 [mitochondria]
   Genes: ACAD9

30. (No6)
   pmet_HMR_3212 [mitochondria] + 6.825e-06 prot_P45954 [extracellular] → acrylyl-CoA [mitochondria] + FADH2 [mitochondria]
   Genes: ACADSB

31. (No7)
   pmet_HMR_3212 [mitochondria] + 2.8637e-08 prot_Q709F0 [extracellular] → acrylyl-CoA [mitochondria] + FADH2 [mitochondria]
   Genes: ACAD11

32. (No1)
   H+ [cytosol] + malonyl-CoA [cytosol] + 2.0576e-06 prot_O95822 [extracellular] → acetyl-CoA [cytosol] + CO2 [cytosol]
   Genes: MLYCD

33. (No1)
   H+ [mitochondria] + malonyl-CoA [mitochondria] + 2.0576e-06 prot_O95822 [extracellular] → acetyl-CoA [mitochondria] + CO2 [mitochondria]
   Genes: MLYCD

34. (No1)
   H+ [peroxisome] + malonyl-CoA [peroxisome] + 2.0576e-06 prot_O95822 [extracellular] → acetyl-CoA [peroxisome] + CO2 [peroxisome]
   Genes: MLYCD

35. (arm)
   AMP + PPi + propanoyl-CoA → pmet_HMR_0153  (cytosol)
   Genes: ACSS2 or ACSS1

36. (No1)
   2.9551e-08 prot_Q9NR19 [extracellular] + pmet_HMR_0153 [cytosol] → ATP [cytosol] + CoA [cytosol] + propanoate [cytosol]
   Genes: ACSS2

37. (arm)
   ATP + H+ + propanoate → pmet_HMR_4459  (cytosol)
   Genes: ACSS2 or ACSS1

38. (No1)
   2.7612e-06 prot_Q9NR19 [extracellular] + pmet_HMR_4459 [cytosol] → PPi [cytosol] + propinol adenylate [cytosol]
   Genes: ACSS2

39. (reversible) (arm)
   CoA + propinol adenylate → pmet_HMR_4331_REV  (cytosol)
   Genes: ACSS2 or ACSS1

40. (reversible) (No1)
   1.917e-06 prot_Q9NR19 [extracellular] + pmet_HMR_4331_REV [cytosol] → AMP [cytosol] + H+ [cytosol] + propanoyl-CoA [cytosol]
   Genes: ACSS2

41. (arm)
   AMP + H+ + propanoyl-CoA → pmet_HMR_4331  (cytosol)
   Genes: ACSS2 or ACSS1

42. (No1)
   2.9551e-08 prot_Q9NR19 [extracellular] + pmet_HMR_4331 [cytosol] → CoA [cytosol] + propinol adenylate [cytosol]
   Genes: ACSS2

43. (reversible) (arm)
   PPi + propinol adenylate → pmet_HMR_4459_REV  (cytosol)
   Genes: ACSS2 or ACSS1

44. (reversible) (No1)
   2.9551e-08 prot_Q9NR19 [extracellular] + pmet_HMR_4459_REV [cytosol] → ATP [cytosol] + H+ [cytosol] + propanoate [cytosol]
   Genes: ACSS2

45. Acetate Coenzyme A Ligase (ADP-Forming) (No1)
   ATP [cytosol] + CoA [cytosol] + propanoate [cytosol] + 1.917e-06 prot_Q9NR19 [extracellular] → ADP [cytosol] + Pi [cytosol] + propanoyl-CoA [cytosol]
   Genes: ACSS2

46. (reversible) (arm)
   ATP + CoA + propanoate → pmet_HMR_0153_REV  (cytosol)
   Genes: ACSS2 or ACSS1

47. (reversible) (No1)
   1.917e-06 prot_Q9NR19 [extracellular] + pmet_HMR_0153_REV [cytosol] → AMP [cytosol] + PPi [cytosol] + propanoyl-CoA [cytosol]
   Genes: ACSS2

48. (reversible) (No2)
   1.917e-06 prot_Q9NUB1 [extracellular] + pmet_HMR_0153_REV [cytosol] → AMP [cytosol] + PPi [cytosol] + propanoyl-CoA [cytosol]
   Genes: ACSS1

49. (reversible) (No2)
   2.9551e-08 prot_Q9NUB1 [extracellular] + pmet_HMR_4459_REV [cytosol] → ATP [cytosol] + H+ [cytosol] + propanoate [cytosol]
   Genes: ACSS1

50. (No2)
   2.9551e-08 prot_Q9NUB1 [extracellular] + pmet_HMR_4331 [cytosol] → CoA [cytosol] + propinol adenylate [cytosol]
   Genes: ACSS1

51. (reversible) (No2)
   1.917e-06 prot_Q9NUB1 [extracellular] + pmet_HMR_4331_REV [cytosol] → AMP [cytosol] + H+ [cytosol] + propanoyl-CoA [cytosol]
   Genes: ACSS1

52. (No2)
   2.7612e-06 prot_Q9NUB1 [extracellular] + pmet_HMR_4459 [cytosol] → PPi [cytosol] + propinol adenylate [cytosol]
   Genes: ACSS1

53. (No2)
   2.9551e-08 prot_Q9NUB1 [extracellular] + pmet_HMR_0153 [cytosol] → ATP [cytosol] + CoA [cytosol] + propanoate [cytosol]
   Genes: ACSS1

54. (No1)
   3-oxopropanoate [mitochondria] + CoA [mitochondria] + NAD+ [mitochondria] + 2.2046e-05 prot_Q02252 [extracellular] → acetyl-CoA [mitochondria] + CO2 [mitochondria] + NADH [mitochondria]
   Genes: ALDH6A1

55. (No1)
   hydracrylate [mitochondria] + NAD+ [mitochondria] + 7.8006e-07 prot_Q15392 [extracellular] → 3-oxopropanoate [mitochondria] + H+ [mitochondria] + NADH [mitochondria]
   Genes: DHCR24

56. (No1)
   3-hydroxypropionyl-CoA [mitochondria] + H2O [mitochondria] + 9.838e-07 prot_Q6NVY1 [extracellular] → CoA [mitochondria] + H+ [mitochondria] + hydracrylate [mitochondria]
   Genes: HIBCH

57. (arm)
   3-hydroxypropionyl-CoA + NADP+ → pmet_HMR_9804  (mitochondria)
   Genes: HSD17B14 or HSD3B7 or DHRS2 or HTATIP2 or RDH10 or MDH1B or RDH12 or CBR4 or CTBP1 or RDH13 or BDH2 or HSD11B1L or WWOX or AKR1C1 or ADH5 or HSD17B11 or HSD17B8 or RDH14

58. (No1)
   pmet_HMR_9804 [mitochondria] + 1.1067e-06 prot_Q9BPX1 [extracellular] → H+ [mitochondria] + NADPH [mitochondria] + 3-oxopropionyl-CoA [mitochondria]
   Genes: HSD17B14

59. (reversible) (arm)
   H+ + NADPH + 3-oxopropionyl-CoA → pmet_HMR_9804_REV  (mitochondria)
   Genes: HSD17B14 or HSD3B7 or DHRS2 or HTATIP2 or RDH10 or MDH1B or RDH12 or CBR4 or CTBP1 or RDH13 or BDH2 or HSD11B1L or WWOX or AKR1C1 or ADH5 or HSD17B11 or HSD17B8 or RDH14

60. (reversible) (No1)
   1.5518e-06 prot_Q9BPX1 [extracellular] + pmet_HMR_9804_REV [mitochondria] → 3-hydroxypropionyl-CoA [mitochondria] + NADP+ [mitochondria]
   Genes: HSD17B14

61. (reversible) (No2)
   0.0015753 prot_Q9H2F3 [extracellular] + pmet_HMR_9804_REV [mitochondria] → 3-hydroxypropionyl-CoA [mitochondria] + NADP+ [mitochondria]
   Genes: HSD3B7

62. (reversible) (No3)
   1.5518e-06 prot_Q13268 [extracellular] + pmet_HMR_9804_REV [mitochondria] → 3-hydroxypropionyl-CoA [mitochondria] + NADP+ [mitochondria]
   Genes: DHRS2

63. (reversible) (No4)
   1.5518e-06 prot_Q9BUP3 [extracellular] + pmet_HMR_9804_REV [mitochondria] → 3-hydroxypropionyl-CoA [mitochondria] + NADP+ [mitochondria]
   Genes: HTATIP2

64. (reversible) (No5)
   0.50505 prot_Q8IZV5 [extracellular] + pmet_HMR_9804_REV [mitochondria] → 3-hydroxypropionyl-CoA [mitochondria] + NADP+ [mitochondria]
   Genes: RDH10

65. (reversible) (No6)
   1.5518e-06 prot_Q5I0G3 [extracellular] + pmet_HMR_9804_REV [mitochondria] → 3-hydroxypropionyl-CoA [mitochondria] + NADP+ [mitochondria]
   Genes: MDH1B

66. (reversible) (No7)
   1.5518e-06 prot_Q96NR8 [extracellular] + pmet_HMR_9804_REV [mitochondria] → 3-hydroxypropionyl-CoA [mitochondria] + NADP+ [mitochondria]
   Genes: RDH12

67. (reversible) (No8)
   1.5518e-06 prot_Q8N4T8 [extracellular] + pmet_HMR_9804_REV [mitochondria] → 3-hydroxypropionyl-CoA [mitochondria] + NADP+ [mitochondria]
   Genes: CBR4

68. (reversible) (No9)
   1.5518e-06 prot_Q13363 [extracellular] + pmet_HMR_9804_REV [mitochondria] → 3-hydroxypropionyl-CoA [mitochondria] + NADP+ [mitochondria]
   Genes: CTBP1

69. (reversible) (No10)
   1.5518e-06 prot_Q8NBN7 [extracellular] + pmet_HMR_9804_REV [mitochondria] → 3-hydroxypropionyl-CoA [mitochondria] + NADP+ [mitochondria]
   Genes: RDH13

70. (reversible) (No11)
   0.00054825 prot_Q9BUT1 [extracellular] + pmet_HMR_9804_REV [mitochondria] → 3-hydroxypropionyl-CoA [mitochondria] + NADP+ [mitochondria]
   Genes: BDH2

71. (reversible) (No12)
   1.5518e-06 prot_Q7Z5J1 [extracellular] + pmet_HMR_9804_REV [mitochondria] → 3-hydroxypropionyl-CoA [mitochondria] + NADP+ [mitochondria]
   Genes: HSD11B1L

72. (reversible) (No13)
   1.5518e-06 prot_Q9NZC7 [extracellular] + pmet_HMR_9804_REV [mitochondria] → 3-hydroxypropionyl-CoA [mitochondria] + NADP+ [mitochondria]
   Genes: WWOX

73. (reversible) (No14)
   0.00019425 prot_Q04828 [extracellular] + pmet_HMR_9804_REV [mitochondria] → 3-hydroxypropionyl-CoA [mitochondria] + NADP+ [mitochondria]
   Genes: AKR1C1

74. (reversible) (No15)
   5.7774e-08 prot_P11766 [extracellular] + pmet_HMR_9804_REV [mitochondria] → 3-hydroxypropionyl-CoA [mitochondria] + NADP+ [mitochondria]
   Genes: ADH5

75. (reversible) (No16)
   4.7893e-05 prot_Q8NBQ5 [extracellular] + pmet_HMR_9804_REV [mitochondria] → 3-hydroxypropionyl-CoA [mitochondria] + NADP+ [mitochondria]
   Genes: HSD17B11

76. (reversible) (No17)
   4.7893e-05 prot_Q92506 [extracellular] + pmet_HMR_9804_REV [mitochondria] → 3-hydroxypropionyl-CoA [mitochondria] + NADP+ [mitochondria]
   Genes: HSD17B8

77. (reversible) (No18)
   1.5518e-06 prot_Q9HBH5 [extracellular] + pmet_HMR_9804_REV [mitochondria] → 3-hydroxypropionyl-CoA [mitochondria] + NADP+ [mitochondria]
   Genes: RDH14

78. (No2)
   pmet_HMR_9804 [mitochondria] + 0.0015753 prot_Q9H2F3 [extracellular] → H+ [mitochondria] + NADPH [mitochondria] + 3-oxopropionyl-CoA [mitochondria]
   Genes: HSD3B7

79. (No3)
   pmet_HMR_9804 [mitochondria] + 1.1067e-06 prot_Q13268 [extracellular] → H+ [mitochondria] + NADPH [mitochondria] + 3-oxopropionyl-CoA [mitochondria]
   Genes: DHRS2

80. (No4)
   pmet_HMR_9804 [mitochondria] + 1.1067e-06 prot_Q9BUP3 [extracellular] → H+ [mitochondria] + NADPH [mitochondria] + 3-oxopropionyl-CoA [mitochondria]
   Genes: HTATIP2

81. (No5)
   pmet_HMR_9804 [mitochondria] + 0.15432 prot_Q8IZV5 [extracellular] → H+ [mitochondria] + NADPH [mitochondria] + 3-oxopropionyl-CoA [mitochondria]
   Genes: RDH10

82. (No6)
   pmet_HMR_9804 [mitochondria] + 1.1067e-06 prot_Q5I0G3 [extracellular] → H+ [mitochondria] + NADPH [mitochondria] + 3-oxopropionyl-CoA [mitochondria]
   Genes: MDH1B

83. (No7)
   pmet_HMR_9804 [mitochondria] + 1.1067e-06 prot_Q96NR8 [extracellular] → H+ [mitochondria] + NADPH [mitochondria] + 3-oxopropionyl-CoA [mitochondria]
   Genes: RDH12

84. (No8)
   pmet_HMR_9804 [mitochondria] + 1.1067e-06 prot_Q8N4T8 [extracellular] → H+ [mitochondria] + NADPH [mitochondria] + 3-oxopropionyl-CoA [mitochondria]
   Genes: CBR4

85. (No9)
   pmet_HMR_9804 [mitochondria] + 1.1067e-06 prot_Q13363 [extracellular] → H+ [mitochondria] + NADPH [mitochondria] + 3-oxopropionyl-CoA [mitochondria]
   Genes: CTBP1

86. (No10)
   pmet_HMR_9804 [mitochondria] + 1.1067e-06 prot_Q8NBN7 [extracellular] → H+ [mitochondria] + NADPH [mitochondria] + 3-oxopropionyl-CoA [mitochondria]
   Genes: RDH13

87. (No11)
   pmet_HMR_9804 [mitochondria] + 0.00054825 prot_Q9BUT1 [extracellular] → H+ [mitochondria] + NADPH [mitochondria] + 3-oxopropionyl-CoA [mitochondria]
   Genes: BDH2

88. (No12)
   pmet_HMR_9804 [mitochondria] + 1.1067e-06 prot_Q7Z5J1 [extracellular] → H+ [mitochondria] + NADPH [mitochondria] + 3-oxopropionyl-CoA [mitochondria]
   Genes: HSD11B1L

89. (No13)
   pmet_HMR_9804 [mitochondria] + 1.1067e-06 prot_Q9NZC7 [extracellular] → H+ [mitochondria] + NADPH [mitochondria] + 3-oxopropionyl-CoA [mitochondria]
   Genes: WWOX

90. (No14)
   pmet_HMR_9804 [mitochondria] + 0.00018275 prot_Q04828 [extracellular] → H+ [mitochondria] + NADPH [mitochondria] + 3-oxopropionyl-CoA [mitochondria]
   Genes: AKR1C1

91. (No15)
   9.812e-07 prot_P11766 [extracellular] + pmet_HMR_9804 [mitochondria] → H+ [mitochondria] + NADPH [mitochondria] + 3-oxopropionyl-CoA [mitochondria]
   Genes: ADH5

92. (No16)
   pmet_HMR_9804 [mitochondria] + 4.7893e-05 prot_Q8NBQ5 [extracellular] → H+ [mitochondria] + NADPH [mitochondria] + 3-oxopropionyl-CoA [mitochondria]
   Genes: HSD17B11

93. (No17)
   pmet_HMR_9804 [mitochondria] + 4.7893e-05 prot_Q92506 [extracellular] → H+ [mitochondria] + NADPH [mitochondria] + 3-oxopropionyl-CoA [mitochondria]
   Genes: HSD17B8

94. (No18)
   pmet_HMR_9804 [mitochondria] + 1.1067e-06 prot_Q9HBH5 [extracellular] → H+ [mitochondria] + NADPH [mitochondria] + 3-oxopropionyl-CoA [mitochondria]
   Genes: RDH14

Genes: ACSS2, ACSS1, ACAD10, ACADM, ACADS, ACAD8, ACAD9, ACADSB, ACAD11, BCKDHB, DLD, DBT, BCKDHA, MLYCD, ALDH6A1, DHCR24, HIBCH, HSD17B14, HSD3B7, DHRS2, HTATIP2, RDH10, MDH1B, RDH12, CBR4, CTBP1, RDH13, BDH2, HSD11B1L, WWOX, AKR1C1, ADH5, HSD17B11, HSD17B8, RDH14, ACAT1